Cardiolipin Biosynthesis CL(i-12:0/19:0/20:0/a-25:0) (SMP0710179)

Organism: Rattus norvegicus
Category: Metabolite Pathway / Metabolic
Propagated by homology from SMP0245458

Summary:
Cardiolipin (CL) is an important component of the inner mitochondrial membrane where it constitutes about 20% of the total lipid composition. It is essential for the optimal function of numerous enzymes that are involved in mitochondrial energy metabolism (Wikipedia). Cardiolipin biosynthesis occurs mainly in the mitochondria, but there also exists an alternative synthesis route for CDP-diacylglycerol that takes place in the endoplasmic reticulum. This second route may supplement this pathway. All membrane-localized enzymes are coloured dark green in the image. First, dihydroxyacetone phosphate (or glycerone phosphate) from glycolysis is used by the cytosolic enzyme glycerol-3-phosphate dehydrogenase [NAD(+)] to synthesize sn-glycerol 3-phosphate. Second, the mitochondrial outer membrane enzyme glycerol-3-phosphate acyltransferase esterifies an acyl-group to the sn-1 position of sn-glycerol 3-phosphate to form 1-acyl-sn-glycerol 3-phosphate (lysophosphatidic acid or LPA). Third, the enzyme 1-acyl-sn-glycerol-3-phosphate acyltransferase converts LPA into phosphatidic acid (PA or 1,2-diacyl-sn-glycerol 3-phosphate) by esterifying an acyl-group to the sn-2 position of the glycerol backbone. PA is then transferred to the inner mitochondrial membrane to continue cardiolipin synthesis. Fourth, magnesium-dependent phosphatidate cytidylyltransferase catalyzes the conversion of PA into CDP-diacylglycerol. Fifth, CDP-diacylglycerol--glycerol-3-phosphate 3-phosphatidyltransferase synthesizes phosphatidylglycerophosphate (PGP). Sixth, phosphatidylglycerophosphatase and protein-tyrosine phosphatase dephosphorylates PGP to form phosphatidylglycerol (PG). Last, cardiolipin synthase catalyzes the synthesis of cardiolipin by transferring a phosphatidyl group from a second CDP-diacylglycerol to PG. It requires a divalent metal cation cofactor.

References:
PMID 15057822, PMID 22673903, PMID 15489334, PMID 15632090